A KEGG organism pathway
Organism: Bacillus thuringiensis BMB171 (Prokaryotes > Bacteria > Bacilli > Bacillus)
The steps and any description are KEGG's general ones. This genome's genes are matched to them by orthology.

Reaction sequence 1
1. L-Arginine => Agmatine. L-Arginine <=> Agmatine + CO2 (R00566, EC 4.1.1.19). Catalysed by arginine decarboxylase: speA (BMB171_C3627).
2. Agmatine => Putrescine. Agmatine + H2O <=> Putrescine + Urea (R01157, EC 3.5.3.11). Catalysed by agmatinase: BMB171_C4964.
3. New starting compound: S-Adenosyl-L-methionine => S-Adenosylmethioninamine. S-Adenosyl-L-methionine + H+ <=> S-Adenosylmethioninamine + CO2 (R00178, EC 4.1.1.50). Catalysed by S-adenosylmethionine decarboxylase: speD1 (BMB171_C4224).
4. S-Adenosylmethioninamine + Putrescine => Spermidine. S-Adenosylmethioninamine + Putrescine <=> 5'-Methylthioadenosine + Spermidine (R01920, EC 2.5.1.16). Catalysed by spermidine synthase: speE (BMB171_C4804), speE (BMB171_C4965).

Reaction sequence 2
1. L-Ornithine <=> L-Glutamate 5-semialdehyde. L-Ornithine + 2-Oxoglutarate <=> L-Glutamate 5-semialdehyde + L-Glutamate (R00667, EC 2.6.1.13). Catalysed by ornithine--oxo-acid transaminase: rocD (BMB171_C1011).
2. L-Glutamate 5-semialdehyde <=> (S)-1-Pyrroline-5-carboxylate. L-Glutamate 5-semialdehyde <=> (S)-1-Pyrroline-5-carboxylate + H2O (R03314). Non-enzymatic.
3. (S)-1-Pyrroline-5-carboxylate <=> L-Proline. L-Proline + NAD+ <=> (S)-1-Pyrroline-5-carboxylate + NADH + H+ (R01248, EC 1.5.1.2). Catalysed by pyrroline-5-carboxylate reductase: BMB171_C0181, proC1 (BMB171_C2679), proC1 (BMB171_C2821), proC3 (BMB171_C3799). Alternatively: L-Proline + NADP+ <=> (S)-1-Pyrroline-5-carboxylate + NADPH + H+ (R01251, EC 1.5.1.2). Catalysed by pyrroline-5-carboxylate reductase: BMB171_C0181, proC1, proC3.
4. L-Proline => (S)-1-Pyrroline-5-carboxylate. L-Proline + Quinone <=> (S)-1-Pyrroline-5-carboxylate + Hydroquinone (R01253, EC 1.5.5.2). Catalysed by proline dehydrogenase: BMB171_C4616.

Reaction sequence 3
1. L-Glutamate => L-Glutamyl 5-phosphate. ATP + L-Glutamate <=> ADP + L-Glutamyl 5-phosphate (R00239, EC 2.7.2.11). Catalysed by glutamate 5-kinase: proB (BMB171_C2678).
2. L-Glutamyl 5-phosphate => L-Glutamate 5-semialdehyde. L-Glutamate 5-semialdehyde + Orthophosphate + NADP+ <=> L-Glutamyl 5-phosphate + NADPH + H+ (R03313, EC 1.2.1.41). Catalysed by glutamate-5-semialdehyde dehydrogenase: proA (BMB171_C2677).
3. L-Glutamate 5-semialdehyde <=> (S)-1-Pyrroline-5-carboxylate. L-Glutamate 5-semialdehyde <=> (S)-1-Pyrroline-5-carboxylate + H2O (R03314). Non-enzymatic.
4. (S)-1-Pyrroline-5-carboxylate <=> L-Proline. Reaction R01251 (BMB171_C0181, proC1, proC3), as in step 3 of reaction sequence 2.

Further reactions
  N4-Acetylaminobutanal => 4-Acetamidobutanoate. N4-Acetylaminobutanal + NAD+ + H2O <=> 4-Acetamidobutanoate + NADH + H+ (R05050, EC 1.2.1.3). Catalysed by aldehyde dehydrogenase (NAD+): BMB171_C1129, BMB171_C2534, dhaS (BMB171_C3229), BMB171_P0163.
  L-Glutamate 5-semialdehyde => L-Glutamate. L-Glutamate 5-semialdehyde + NADP+ + H2O <=> L-Glutamate + NADPH + H+ (R13148, EC 1.2.1.88). Catalysed by 1-pyrroline-5-carboxylate dehydrogenase: BMB171_C0286.
  L-Arginine => L-Ornithine. L-Arginine + H2O <=> L-Ornithine + Urea (R00551, EC 3.5.3.1). Catalysed by arginase: rocF (BMB171_C0148).
  4-Guanidinobutanamide => 4-Guanidinobutanoate. 4-Guanidinobutanamide + H2O <=> 4-Guanidinobutanoate + Ammonia (R03180, EC 3.5.1.4). Catalysed by amidase: BMB171_C1710, BMB171_C1841.
  4-Aminobutyraldehyde => 4-Aminobutanoate. 4-Aminobutyraldehyde + NADP+ + H2O <=> 4-Aminobutanoate + NADPH + H+ (R01986, EC 1.2.1.3). Catalysed by aldehyde dehydrogenase (NAD+): BMB171_C1129, BMB171_C2534, dhaS, BMB171_P0163.
  4-Aminobutyraldehyde => 4-Aminobutanoate. 4-Aminobutyraldehyde + NAD+ + H2O <=> 4-Aminobutanoate + NADH + H+ (R02549, EC 1.2.1.3). Catalysed by aldehyde dehydrogenase (NAD+): BMB171_C1129, BMB171_C2534, dhaS, BMB171_P0163.
  Putrescine => N-Acetylputrescine. Acetyl-CoA + Putrescine <=> CoA + N-Acetylputrescine (R01154, EC 2.3.1.57). Catalysed by diamine N-acetyltransferase: BMB171_C1803, BMB171_C2408, speG (BMB171_C4687).
  L-Glutamate 5-semialdehyde => L-Glutamate. L-Glutamate 5-semialdehyde + NAD+ + H2O <=> L-Glutamate + NADH + H+ (R00245, EC 1.2.1.88). Catalysed by 1-pyrroline-5-carboxylate dehydrogenase: BMB171_C0286.
  (S)-1-Pyrroline-5-carboxylate => L-Glutamate. (S)-1-Pyrroline-5-carboxylate + NAD+ + 2 H2O <=> L-Glutamate + NADH + H+ (R00707, EC 1.2.1.88). Catalysed by 1-pyrroline-5-carboxylate dehydrogenase: BMB171_C0286.
  L-Proline => Hydroxyproline. L-Proline + 2-Oxoglutarate + Oxygen <=> Hydroxyproline + Succinate + CO2 (R01252, EC 1.14.11.2). Catalysed by prolyl 4-hydroxylase: BMB171_C3904.
  L-1-Pyrroline-3-hydroxy-5-carboxylate => Hydroxyproline. Hydroxyproline + NAD+ <=> L-1-Pyrroline-3-hydroxy-5-carboxylate + NADH + H+ (R03291, EC 1.5.1.2). Catalysed by pyrroline-5-carboxylate reductase: BMB171_C0181, proC1, proC3.
  L-1-Pyrroline-3-hydroxy-5-carboxylate => Hydroxyproline. Hydroxyproline + NADP+ <=> L-1-Pyrroline-3-hydroxy-5-carboxylate + NADPH + H+ (R03293, EC 1.5.1.2). Catalysed by pyrroline-5-carboxylate reductase: BMB171_C0181, proC1, proC3.
  L-4-Hydroxyglutamate semialdehyde => L-erythro-4-Hydroxyglutamate. L-erythro-4-Hydroxyglutamate + NADH + H+ <=> L-4-Hydroxyglutamate semialdehyde + NAD+ + H2O (R05051, EC 1.2.1.88). Catalysed by 1-pyrroline-5-carboxylate dehydrogenase: BMB171_C0286.
  L-erythro-4-Hydroxyglutamate => (4R)-4-Hydroxy-2-oxoglutarate. L-erythro-4-Hydroxyglutamate + 2-Oxoglutarate <=> (4R)-4-Hydroxy-2-oxoglutarate + L-Glutamate (R05052, EC 2.6.1.1). Catalysed by aspartate aminotransferase: aspB (BMB171_C1377).
  L-erythro-4-Hydroxyglutamate => (4R)-4-Hydroxy-2-oxoglutarate. D-Aspartate + (4R)-4-Hydroxy-2-oxoglutarate <=> Oxaloacetate + L-erythro-4-Hydroxyglutamate (R05053, EC 2.6.1.21). Catalysed by D-alanine transaminase: dat1 (BMB171_C1987), dat2 (BMB171_C4828).
  L-1-Pyrroline-3-hydroxy-5-carboxylate => L-erythro-4-Hydroxyglutamate. L-1-Pyrroline-3-hydroxy-5-carboxylate + NAD+ + 2 H2O <=> L-erythro-4-Hydroxyglutamate + NADH + H+ (R04444, EC 1.2.1.88). Catalysed by 1-pyrroline-5-carboxylate dehydrogenase: BMB171_C0286.
  L-1-Pyrroline-3-hydroxy-5-carboxylate => L-erythro-4-Hydroxyglutamate. L-1-Pyrroline-3-hydroxy-5-carboxylate + NADP+ + 2 H2O <=> L-erythro-4-Hydroxyglutamate + NADPH + H+ (R04445, EC 1.2.1.88). Catalysed by 1-pyrroline-5-carboxylate dehydrogenase: BMB171_C0286.
  L-Proline <=> D-Proline (R01255, EC 5.1.1.4). Catalysed by proline racemase: BMB171_C0784, BMB171_C2537.
  Peptide => L-Proline. Peptide + H2O <=> L-Proline + Peptide (R00135, EC 3.4.11.5). Catalysed by proline iminopeptidase: BMB171_C1952, BMB171_C4306.

Other genes on the map
  BMB171_C1713: amine oxidase (flavin-containing) [K03334; EC 1.4.3.2]
  BMB171_C1799: amine oxidase [K03334; EC 1.4.3.2]

This pathway is Arginine and proline metabolism - Bacillus thuringiensis BMB171.
KEGG pathway btb00330
Class: Metabolism > Amino acid metabolism

Modules complete in this genome
  Polyamine biosynthesis, arginine => agmatine => putrescine => spermidine (M00133)
  Proline biosynthesis, glutamate => proline (M00015)
  Proline degradation, proline => glutamate (M00970)
  Proline metabolism (M00972)
